One subsystem of GCF_964251295.1 (pascalaldo/bigg_models_data), a genome-scale metabolic model of an organism or community that the file does not name: 19 reactions and 7 genes.
The model file names no subsystems; reactions are grouped by the subsystem or pathway that their identifiers have in BiGG, VMH, KEGG or MetaCyc, so a group may be only a fragment of its pathway.

- DATP + Uridine → DADP + H+ + UMP in the cytosol. DATP:uridine 5'-phosphotransferase (EC 2.7.1.48), encoded by CLOINNGCF_964251295_16180.
- DCMP + H2O + H+ → DUMP + Ammonium in the cytosol. DCMP deaminase (EC 3.5.4.12), encoded by CLOINNGCF_964251295_05285 or CLOINNGCF_964251295_13625.
- DGTP + Uridine → DGDP + H+ + UMP in the cytosol. DGTP:uridine 5'-phosphotransferase (EC 2.7.1.48), encoded by CLOINNGCF_964251295_16180.
- DTTP + Uridine → DTDP + H+ + UMP in the cytosol. DTTP:uridine 5'-phosphotransferase (EC 2.7.1.48), encoded by CLOINNGCF_964251295_16180.
- Cytosine + Alpha-D-Ribose 1-phosphate ⇌ Cytidine + Phosphate in the cytosol. Pyrimidine-nucleoside phosphorylase (cytosine) (EC 2.4.2.2), encoded by CLOINNGCF_964251295_14630.
- Cytidine + DATP → CMP + DADP + H+ in the cytosol. DATP:cytidine 5'-phosphotransferase (EC 2.7.1.48), encoded by CLOINNGCF_964251295_16180.
- Cytidine + DCTP → CMP + DCDP + H+ in the cytosol. DCTP:cytidine 5'-phosphotransferase (EC 2.7.1.48), encoded by CLOINNGCF_964251295_16180.
- Cytidine + DGTP → CMP + DGDP + H+ in the cytosol. DGTP:cytidine 5'-phosphotransferase (EC 2.7.1.48), encoded by CLOINNGCF_964251295_16180.
- Cytidine + DTTP → CMP + DTDP + H+ in the cytosol. DTTP:cytidine 5'-phosphotransferase (EC 2.7.1.48), encoded by CLOINNGCF_964251295_16180.
- Cytidine + DUTP ⇌ CMP + DUDP + H+ in the cytosol. DUTP:cytidine 5'-phosphotransferase (EC 2.7.1.48), encoded by CLOINNGCF_964251295_16180.
- Cytidine + ITP → CMP + H+ + IDP in the cytosol. ITP:cytidine 5'-phosphotransferase (EC 2.7.1.48), encoded by CLOINNGCF_964251295_14850 or CLOINNGCF_964251295_16180.
- H+ + IDP + Phosphoenolpyruvate → ITP + Pyruvate in the cytosol. Pyruvate kinase(5) (EC 2.7.1.40), encoded by CLOINNGCF_964251295_13060.
- ITP + Uridine → H+ + IDP + UMP in the cytosol. Uridine kinase (ITP:Uridine) (EC 2.7.1.48), encoded by CLOINNGCF_964251295_14850 or CLOINNGCF_964251295_16180.
- Cytidine + UTP → CMP + H+ + UDP in the cytosol. UTP:cytidine 5'-phosphotransferase (EC 2.7.1.48), encoded by CLOINNGCF_964251295_16180.
- CTP + Reduced FMN → DCTP + FMN C17H19N4O9P + H2O in the cytosol. RNTR3_2, encoded by CLOINNGCF_964251295_10835.
- DCTP + Uridine → DCDP + H+ + UMP in the cytosol. DCTP:uridine 5'-phosphotransferase (EC 2.7.1.48), encoded by CLOINNGCF_964251295_16180.
- Reduced FMN + UTP → DUTP + FMN C17H19N4O9P + H2O in the cytosol. RNTR4_2, encoded by CLOINNGCF_964251295_10835.
- DUTP + Uridine → DUDP + H+ + UMP in the cytosol. DUTP:uridine 5'-phosphotransferase (EC 2.7.1.48), encoded by CLOINNGCF_964251295_16180.
- Uridine + UTP → H+ + UDP + UMP in the cytosol. UTP:uridine 5'-phosphotransferase (EC 2.7.1.48), encoded by CLOINNGCF_964251295_16180.

Subsystem: Pyrimidine metabolism